Pathway: Biosynthesis of cofactors - Leuconostoc mesenteroides KFRI-MG
KEGG pathway lmk01240
Organism: Leuconostoc mesenteroides KFRI-MG (Prokaryotes > Bacteria > Bacilli > Leuconostoc)
Genes are placed on KEGG's reference pathway by orthology. The organism may not use every step.
Class: Pathway map

[Menaquinone biosynthesis, chorismate (+ polyprenyl-PP) => menaquinol (module M00116, complete in this genome)]
1. Chorismate <=> Isochorismate (R01717, EC 5.4.4.2). Catalysed by menaquinone-specific isochorismate synthase: LMES_0675.
2. Isochorismate => 2-Succinyl-5-enolpyruvyl-6-hydroxy-3-cyclohexene-1-carboxylate. Isochorismate + 2-Oxoglutarate <=> 2-Succinyl-5-enolpyruvyl-6-hydroxy-3-cyclohexene-1-carboxylate + CO2 (R08165, EC 2.2.1.9). Catalysed by 2-succinyl-5-enolpyruvyl-6-hydroxy-3-cyclohexene-1-carboxylate synthase: LMES_0676.
3. 2-Succinyl-5-enolpyruvyl-6-hydroxy-3-cyclohexene-1-carboxylate => (1R,6R)-6-Hydroxy-2-succinylcyclohexa-2,4-diene-1-carboxylate. 2-Succinyl-5-enolpyruvyl-6-hydroxy-3-cyclohexene-1-carboxylate <=> (1R,6R)-6-Hydroxy-2-succinylcyclohexa-2,4-diene-1-carboxylate + Pyruvate (R08166, EC 4.2.99.20). Catalysed by 2-succinyl-6-hydroxy-2,4-cyclohexadiene-1-carboxylate synthase: LMES_0677.
4. (1R,6R)-6-Hydroxy-2-succinylcyclohexa-2,4-diene-1-carboxylate => 2-Succinylbenzoate. 2-Succinylbenzoate + H2O <=> (1R,6R)-6-Hydroxy-2-succinylcyclohexa-2,4-diene-1-carboxylate (R04031, EC 4.2.1.113). Catalysed by o-succinylbenzoate synthase: LMES_0678.
5. 2-Succinylbenzoate => 2-Succinylbenzoyl-CoA. ATP + 2-Succinylbenzoate + CoA <=> AMP + Diphosphate + 2-Succinylbenzoyl-CoA (R04030, EC 6.2.1.26). Catalysed by o-succinylbenzoate---CoA ligase: LMES_1771.
6. 2-Succinylbenzoyl-CoA => 1,4-Dihydroxy-2-naphthoyl-CoA. 2-Succinylbenzoyl-CoA <=> 1,4-Dihydroxy-2-naphthoyl-CoA + H2O (R07263, EC 4.1.3.36). Catalysed by naphthoate synthase: LMES_0016.
7. 1,4-Dihydroxy-2-naphthoyl-CoA => 1,4-Dihydroxy-2-naphthoate. 1,4-Dihydroxy-2-naphthoyl-CoA + H2O <=> 1,4-Dihydroxy-2-naphthoate + CoA (R07262, EC 3.1.2.28). Catalysed by 1,4-dihydroxy-2-naphthoyl-CoA hydrolase: LMES_0015.
8. 1,4-Dihydroxy-2-naphthoate + all-trans-Polyprenyl diphosphate => Demethylmenaquinol. all-trans-Polyprenyl diphosphate + 1,4-Dihydroxy-2-naphthoate <=> Demethylmenaquinol + Diphosphate + CO2 (R10757, EC 2.5.1.74). Catalysed by 1,4-dihydroxy-2-naphthoate polyprenyltransferase: LMES_1524.
9. Demethylmenaquinol => Menaquinol. Demethylmenaquinol + S-Adenosyl-L-methionine <=> Menaquinol + S-Adenosyl-L-homocysteine (R09736, EC 2.1.1.163). Catalysed by demethylmenaquinone methyltransferase / 2-methoxy-6-polyprenyl-1,4-benzoquinol methylase: LMES_1770.

[Pyrimidine ribonucleotide biosynthesis, UMP => UDP/UTP,CDP/CTP (module M00052, complete in this genome)]
1. UMP <=> UDP. ATP + UMP <=> ADP + UDP (R00158, EC 2.7.4.22). Catalysed by uridylate kinase: LMES_1006.
2. UDP <=> UTP. ATP + UDP <=> ADP + UTP (R00156, EC 2.7.4.6). Catalysed by nucleoside-diphosphate kinase: LMES_1356.
3. UTP => CTP. ATP + UTP + Ammonia <=> ADP + Orthophosphate + CTP (R00571, EC 6.3.4.2). Catalysed by CTP synthase: LMES_0449. Alternatively: ATP + UTP + L-Glutamine + H2O <=> ADP + Orthophosphate + CTP + L-Glutamate (R00573, EC 6.3.4.2). Catalysed by CTP synthase: LMES_0449.
4. CTP <=> CDP. ATP + CDP <=> ADP + CTP (R00570, EC 2.7.4.6). Catalysed by nucleoside-diphosphate kinase: LMES_1356.

[Coenzyme A biosynthesis, pantothenate => CoA (module M00120, complete in this genome)]
1. Pantothenate => D-4'-Phosphopantothenate. ATP + Pantothenate <=> ADP + D-4'-Phosphopantothenate (R03018, EC 2.7.1.33). Catalysed by type I pantothenate kinase: LMES_1633.
2. D-4'-Phosphopantothenate => (R)-4'-Phosphopantothenoyl-L-cysteine. CTP + D-4'-Phosphopantothenate + L-Cysteine <=> CMP + Diphosphate + (R)-4'-Phosphopantothenoyl-L-cysteine (R04231, EC 6.3.2.5). Catalysed by phosphopantothenoylcysteine decarboxylase / phosphopantothenate---cysteine ligase: LMES_1026.
3. (R)-4'-Phosphopantothenoyl-L-cysteine => Pantetheine 4'-phosphate. (R)-4'-Phosphopantothenoyl-L-cysteine <=> Pantetheine 4'-phosphate + CO2 (R03269, EC 4.1.1.36). Catalysed by phosphopantothenoylcysteine decarboxylase / phosphopantothenate---cysteine ligase: LMES_1026.
4. Pantetheine 4'-phosphate => Dephospho-CoA. ATP + Pantetheine 4'-phosphate <=> Diphosphate + Dephospho-CoA (R03035, EC 2.7.7.3). Catalysed by pantetheine-phosphate adenylyltransferase: LMES_1376.
5. Dephospho-CoA => CoA. ATP + Dephospho-CoA <=> ADP + CoA (R00130, EC 2.7.1.24). Catalysed by dephospho-CoA kinase: LMES_0459.

[Adenine ribonucleotide biosynthesis, IMP => ADP,ATP (module M00049, complete in this genome)]
1. IMP => N6-(1,2-Dicarboxyethyl)-AMP. GTP + IMP + L-Aspartate <=> GDP + Orthophosphate + N6-(1,2-Dicarboxyethyl)-AMP (R01135, EC 6.3.4.4). Catalysed by adenylosuccinate synthase: LMES_1239.
2. N6-(1,2-Dicarboxyethyl)-AMP => AMP. N6-(1,2-Dicarboxyethyl)-AMP <=> Fumarate + AMP (R01083, EC 4.3.2.2). Catalysed by adenylosuccinate lyase: LMES_1168.
3. AMP => ADP. ATP + AMP <=> 2 ADP (R00127, EC 2.7.4.3). Catalysed by adenylate kinase: LMES_0167.
4. ADP => ATP. ATP + NDP <=> ADP + Nucleoside triphosphate (R00331, EC 2.7.4.6). Catalysed by nucleoside-diphosphate kinase: LMES_1356.

[C1-unit interconversion, prokaryotes (module M00140, complete in this genome)]
1. Tetrahydrofolate => 5,10-Methylenetetrahydrofolate. 5,10-Methylenetetrahydrofolate + Glycine + H2O <=> Tetrahydrofolate + L-Serine (R00945, EC 2.1.2.1). Catalysed by glycine hydroxymethyltransferase: LMES_0712.
2. 5,10-Methylenetetrahydrofolate <=> 5,10-Methenyltetrahydrofolate. 5,10-Methylenetetrahydrofolate + NADP+ <=> 5,10-Methenyltetrahydrofolate + NADPH (R01220, EC 1.5.1.5). Catalysed by methylenetetrahydrofolate dehydrogenase (NADP+) / methenyltetrahydrofolate cyclohydrolase: LMES_0394.
3. 5,10-Methenyltetrahydrofolate <=> 10-Formyltetrahydrofolate. 5,10-Methenyltetrahydrofolate + H2O <=> 10-Formyltetrahydrofolate + H+ (R01655, EC 3.5.4.9). Catalysed by methylenetetrahydrofolate dehydrogenase (NADP+) / methenyltetrahydrofolate cyclohydrolase: LMES_0394.
4. 10-Formyltetrahydrofolate => Tetrahydrofolate. Tetrahydrofolate + Formate + ATP <=> ADP + Orthophosphate + 10-Formyltetrahydrofolate (R00943, EC 6.3.4.3). Catalysed by formate--tetrahydrofolate ligase: LMES_0628.

[Riboflavin biosynthesis, plants and bacteria, GTP => riboflavin/FMN/FAD (module M00125, partly present)]
1. GTP => 2,5-Diamino-6-(5-phospho-D-ribosylamino)pyrimidin-4(3H)-one. GTP + 4 H2O <=> Formate + 2,5-Diamino-6-(5-phospho-D-ribosylamino)pyrimidin-4(3H)-one + 2 Orthophosphate (R00425, EC 3.5.4.25). Catalysed by 3,4-dihydroxy 2-butanone 4-phosphate synthase / GTP cyclohydrolase II: LMES_0747.
2. 2,5-Diamino-6-(5-phospho-D-ribosylamino)pyrimidin-4(3H)-one => 5-Amino-6-(5'-phosphoribosylamino)uracil. 2,5-Diamino-6-(5-phospho-D-ribosylamino)pyrimidin-4(3H)-one + H2O <=> 5-Amino-6-(5'-phosphoribosylamino)uracil + Ammonia (R03459, EC 3.5.4.26). Catalysed by diaminohydroxyphosphoribosylaminopyrimidine deaminase / 5-amino-6-(5-phosphoribosylamino)uracil reductase: LMES_0745.
3. 5-Amino-6-(5'-phosphoribosylamino)uracil => 5-Amino-6-(5'-phospho-D-ribitylamino)uracil. 5-Amino-6-(5'-phospho-D-ribitylamino)uracil + NADP+ <=> 5-Amino-6-(5'-phosphoribosylamino)uracil + NADPH + H+ (R03458, EC 1.1.1.193). Catalysed by diaminohydroxyphosphoribosylaminopyrimidine deaminase / 5-amino-6-(5-phosphoribosylamino)uracil reductase: LMES_0745.
4. 5-Amino-6-(5'-phospho-D-ribitylamino)uracil => 5-Amino-6-(1-D-ribitylamino)uracil. Reaction R07280. No gene is listed for this step.
5. New starting compound: D-Ribulose 5-phosphate => L-3,4-Dihydroxybutan-2-one 4-phosphate. D-Ribulose 5-phosphate <=> L-3,4-Dihydroxybutan-2-one 4-phosphate + Formate (R07281, EC 4.1.99.12). Catalysed by 3,4-dihydroxy 2-butanone 4-phosphate synthase / GTP cyclohydrolase II: LMES_0747.
6. 5-Amino-6-(1-D-ribitylamino)uracil + L-3,4-Dihydroxybutan-2-one 4-phosphate => 6,7-Dimethyl-8-(D-ribityl)lumazine. 5-Amino-6-(1-D-ribitylamino)uracil + L-3,4-Dihydroxybutan-2-one 4-phosphate <=> 6,7-Dimethyl-8-(D-ribityl)lumazine + 2 H2O + Orthophosphate (R04457, EC 2.5.1.78). Catalysed by 6,7-dimethyl-8-ribityllumazine synthase: LMES_0748.
7. 6,7-Dimethyl-8-(D-ribityl)lumazine => Riboflavin. 2 6,7-Dimethyl-8-(D-ribityl)lumazine <=> Riboflavin + 5-Amino-6-(1-D-ribitylamino)uracil (R00066, EC 2.5.1.9). Catalysed by riboflavin synthase: LMES_0746.
8. Riboflavin => FMN. ATP + Riboflavin <=> ADP + FMN (R00549, EC 2.7.1.26). Catalysed by riboflavin kinase / FMN adenylyltransferase: LMES_1128.
9. FMN => FAD. ATP + FMN <=> Diphosphate + FAD (R00161, EC 2.7.7.2). Catalysed by riboflavin kinase / FMN adenylyltransferase: LMES_1128.

[De novo pyrimidine biosynthesis, glutamine (+ PRPP) => UMP (module M00051, partly present)]
1. L-Glutamine => Carbamoyl phosphate. 2 ATP + L-Glutamine + HCO3- + H2O <=> 2 ADP + Orthophosphate + L-Glutamate + Carbamoyl phosphate (R00575, EC 6.3.5.5). Catalysed by carbamoyl-phosphate synthase large subunit: LMES_1016, LMES_1148; carbamoyl-phosphate synthase small subunit: LMES_1017, LMES_1149.
2. Carbamoyl phosphate => N-Carbamoyl-L-aspartate. Carbamoyl phosphate + L-Aspartate <=> Orthophosphate + N-Carbamoyl-L-aspartate (R01397, EC 2.1.3.2). Catalysed by aspartate carbamoyltransferase catalytic subunit: LMES_1019.
3. N-Carbamoyl-L-aspartate => (S)-Dihydroorotate. (S)-Dihydroorotate + H2O <=> N-Carbamoyl-L-aspartate (R01993, EC 3.5.2.3). Catalysed by dihydroorotase: LMES_1018.
4. (S)-Dihydroorotate => Orotate. (S)-Dihydroorotate + Fumarate <=> Orotate + Succinate (R01867, EC 1.3.98.1). Catalysed by dihydroorotate dehydrogenase (fumarate): LMES_1061.
5. Orotate + 5-Phospho-alpha-D-ribose 1-diphosphate => Orotidine 5'-phosphate. Orotidine 5'-phosphate + Diphosphate <=> Orotate + 5-Phospho-alpha-D-ribose 1-diphosphate (R01870, EC 2.4.2.10). Catalysed by orotate phosphoribosyltransferase: LMES_1014.
6. Orotidine 5'-phosphate => UMP. Orotidine 5'-phosphate <=> UMP + CO2 (R00965, EC 4.1.1.23). Catalysed by orotidine-5'-phosphate decarboxylase: LMES_1015.

[Pimeloyl-ACP biosynthesis, BioC-BioH pathway, malonyl-ACP => pimeloyl-ACP (module M00572, partly present)]
1. Malonyl-[acyl-carrier protein] => Malonyl-[acp] methyl ester. Reaction R09543. No gene is listed for this step.
2. Malonyl-[acp] methyl ester => 3-Ketoglutaryl-[acp] methyl ester. Malonyl-[acp] methyl ester + Malonyl-[acyl-carrier protein] <=> 3-Ketoglutaryl-[acp] methyl ester + CO2 + Acyl-carrier protein (R10115, EC 2.3.1.179). Catalysed by 3-oxoacyl-[acyl-carrier-protein] synthase II: LMES_0256.
3. 3-Ketoglutaryl-[acp] methyl ester => 3-Hydroxyglutaryl-[acp] methyl ester. 3-Ketoglutaryl-[acp] methyl ester + NADPH + H+ <=> 3-Hydroxyglutaryl-[acp] methyl ester + NADP+ (R10116, EC 1.1.1.100). Catalysed by 3-oxoacyl-[acyl-carrier protein] reductase: LMES_0255, LMES_0860, LMES_1047.
4. 3-Hydroxyglutaryl-[acp] methyl ester => Enoylglutaryl-[acp] methyl ester. 3-Hydroxyglutaryl-[acp] methyl ester <=> Enoylglutaryl-[acp] methyl ester + H2O (R10117, EC 4.2.1.59). Catalysed by 3-hydroxyacyl-[acyl-carrier-protein] dehydratase: LMES_0249, LMES_0258.
5. Enoylglutaryl-[acp] methyl ester => Glutaryl-[acp] methyl ester. Reaction R10118. No gene is listed for this step.
6. Glutaryl-[acp] methyl ester => 3-Ketopimeloyl-[acp] methyl ester. Glutaryl-[acp] methyl ester + Malonyl-[acyl-carrier protein] <=> 3-Ketopimeloyl-[acp] methyl ester + CO2 + Acyl-carrier protein (R10119, EC 2.3.1.179). Catalysed by 3-oxoacyl-[acyl-carrier-protein] synthase II: LMES_0256.
7. 3-Ketopimeloyl-[acp] methyl ester => 3-Hydroxypimeloyl-[acp] methyl ester. 3-Ketopimeloyl-[acp] methyl ester + NADPH + H+ <=> 3-Hydroxypimeloyl-[acp] methyl ester + NADP+ (R10120, EC 1.1.1.100). Catalysed by 3-oxoacyl-[acyl-carrier protein] reductase: LMES_0255, LMES_0860, LMES_1047.
8. 3-Hydroxypimeloyl-[acp] methyl ester => Enoylpimeloyl-[acp] methyl ester. 3-Hydroxypimeloyl-[acp] methyl ester <=> Enoylpimeloyl-[acp] methyl ester + H2O (R10121, EC 4.2.1.59). Catalysed by 3-hydroxyacyl-[acyl-carrier-protein] dehydratase: LMES_0249, LMES_0258.
9. Enoylpimeloyl-[acp] methyl ester => Pimeloyl-[acyl-carrier protein] methyl ester. Reaction R10122. No gene is listed for this step.
10. Pimeloyl-[acyl-carrier protein] methyl ester => Pimeloyl-[acyl-carrier protein]. Reaction R09725. No gene is listed for this step.

[Further reactions]
L-Glutamate => L-Glutamyl-tRNA(Glu). tRNA(Glu) + L-Glutamate + ATP <=> L-Glutamyl-tRNA(Glu) + Diphosphate + AMP (R05578, EC 6.1.1.24). Catalysed by nondiscriminating glutamyl-tRNA synthetase: LMES_0131.
Uroporphyrinogen III => Coproporphyrinogen III. Uroporphyrinogen III <=> Coproporphyrinogen III + 4 CO2 (R03197, EC 4.1.1.37). Catalysed by uroporphyrinogen decarboxylase: LMES_0106.
Protoporphyrin => Heme. Protoporphyrin + Fe2+ <=> Heme + 2 H+ (R00310, EC 4.98.1.1). Catalysed by protoporphyrin/coproporphyrin ferrochelatase: LMES_0348.
Sulfur-carrier protein => Adenylyl-[sulfur-carrier protein]. Sulfur-carrier protein + ATP <=> Adenylyl-[sulfur-carrier protein] + Diphosphate (R07459, EC 2.7.7.73). Catalysed by sulfur carrier protein ThiS adenylyltransferase: LMES_0966.
1-Deoxy-D-xylulose 5-phosphate + Iminoglycine + Thiocarboxy-[sulfur-carrier protein] => 2-[(2R,5Z)-2-Carboxy-4-methylthiazol-5(2H)-ylidene]ethyl phosphate. 1-Deoxy-D-xylulose 5-phosphate + Iminoglycine + Thiocarboxy-[sulfur-carrier protein] <=> 2-[(2R,5Z)-2-Carboxy-4-methylthiazol-5(2H)-ylidene]ethyl phosphate + Sulfur-carrier protein + 2 H2O (R10247, EC 2.8.1.10). Catalysed by thiazole synthase: LMES_0965.
4-Amino-2-methyl-5-(phosphooxymethyl)pyrimidine => 4-Amino-5-hydroxymethyl-2-methylpyrimidine diphosphate. ATP + 4-Amino-2-methyl-5-(phosphooxymethyl)pyrimidine <=> ADP + 4-Amino-5-hydroxymethyl-2-methylpyrimidine diphosphate (R04509, EC 2.7.4.7). Catalysed by hydroxymethylpyrimidine/phosphomethylpyrimidine kinase: LMES_0114, LMES_0418.
4-Amino-5-hydroxymethyl-2-methylpyrimidine diphosphate + 2-(2-Carboxy-4-methylthiazol-5-yl)ethyl phosphate => Thiamin monophosphate. 4-Amino-5-hydroxymethyl-2-methylpyrimidine diphosphate + 2-(2-Carboxy-4-methylthiazol-5-yl)ethyl phosphate <=> Thiamin monophosphate + Diphosphate + CO2 (R10712, EC 2.5.1.3). Catalysed by thiamine-phosphate pyrophosphorylase: LMES_0419, LMES_0968.
2-Methoxy-6-all-trans-polyprenyl-1,4-benzoquinol => 5-Methoxy-2-methyl-3-(all-trans-polyprenyl)benzene-1,4-diol. S-Adenosyl-L-methionine + 2-Methoxy-6-all-trans-polyprenyl-1,4-benzoquinol <=> S-Adenosyl-L-homocysteine + 5-Methoxy-2-methyl-3-(all-trans-polyprenyl)benzene-1,4-diol (R09737, EC 2.1.1.201). Catalysed by demethylmenaquinone methyltransferase / 2-methoxy-6-polyprenyl-1,4-benzoquinol methylase: LMES_1770.
Coproporphyrin III => Fe-coproporphyrin III. Fe-coproporphyrin III + 2 H+ <=> Coproporphyrin III + Fe2+ (R11329, EC 4.99.1.9). Catalysed by protoporphyrin/coproporphyrin ferrochelatase: LMES_0348.
Nicotinate D-ribonucleotide => Deamino-NAD+. ATP + Nicotinate D-ribonucleotide <=> Diphosphate + Deamino-NAD+ (R03005, EC 2.7.7.18). Catalysed by nicotinate-nucleotide adenylyltransferase: LMES_1506.
Deamino-NAD+ => NAD+. ATP + Deamino-NAD+ + Ammonia <=> AMP + Diphosphate + NAD+ (R00189, EC 6.3.1.5). Catalysed by NAD+ synthase: LMES_1324.
D-Fructose 6-phosphate => D-Mannose 6-phosphate. D-Mannose 6-phosphate <=> D-Fructose 6-phosphate (R00772, EC 5.3.1.8). Catalysed by mannose-6-phosphate isomerase: LMES_1536.
Dihydropteroate => Dihydrofolate. ATP + Dihydropteroate + L-Glutamate <=> ADP + Orthophosphate + Dihydrofolate (R02237, EC 6.3.2.12, 6.3.2.17). Catalysed by dihydrofolate synthase / folylpolyglutamate synthase: LMES_0389, LMES_0658.
Dihydrofolate <=> Tetrahydrofolate. Tetrahydrofolate + NAD+ <=> Dihydrofolate + NADH + H+ (R00936, EC 1.5.1.3). Catalysed by dihydrofolate reductase: LMES_0681.
Dihydrofolate <=> Tetrahydrofolate. Tetrahydrofolate + NADP+ <=> Dihydrofolate + NADPH + H+ (R00939, EC 1.5.1.3). Catalysed by dihydrofolate reductase: LMES_0681.
D-Glucose 1-phosphate => UDP-glucose. UTP + D-Glucose 1-phosphate <=> Diphosphate + UDP-glucose (R00289, EC 2.7.7.9). Catalysed by UTP--glucose-1-phosphate uridylyltransferase: LMES_0527.
2-Oxo-3-hydroxy-4-phosphobutanoate <=> O-Phospho-4-hydroxy-L-threonine. O-Phospho-4-hydroxy-L-threonine + 2-Oxoglutarate <=> 2-Oxo-3-hydroxy-4-phosphobutanoate + L-Glutamate (R05085, EC 2.6.1.52). Catalysed by phosphoserine aminotransferase: LMES_1243.
2-Dehydropantoate => (R)-Pantoate. (R)-Pantoate + NADP+ <=> 2-Dehydropantoate + NADPH + H+ (R02472, EC 1.1.1.169). Catalysed by 2-dehydropantoate 2-reductase: LMES_0203, LMES_1255.
Thiamine => Thiamin diphosphate. ATP + Thiamine <=> AMP + Thiamin diphosphate (R00619, EC 2.7.6.2). Catalysed by thiamine pyrophosphokinase: LMES_1286.
7,8-Diaminononanoate => Dethiobiotin. ATP + 7,8-Diaminononanoate + CO2 <=> ADP + Orthophosphate + Dethiobiotin (R03182, EC 6.3.3.3). Catalysed by dethiobiotin synthetase: LMES_0246.
L-Valine <=> 3-Methyl-2-oxobutanoic acid. L-Valine + 2-Oxoglutarate <=> 3-Methyl-2-oxobutanoic acid + L-Glutamate (R01214, EC 2.6.1.42). Catalysed by branched-chain amino acid aminotransferase: LMES_1101.
8-Amino-7-(carboxyamino)nonanoate => Dethiobiotin. 8-Amino-7-(carboxyamino)nonanoate + ATP <=> Dethiobiotin + ADP + Orthophosphate (R12934, EC 6.3.3.3). Catalysed by dethiobiotin synthetase: LMES_0246.
L-Glutamate => gamma-L-Glutamyl-L-cysteine. ATP + L-Glutamate + L-Cysteine <=> ADP + Orthophosphate + gamma-L-Glutamyl-L-cysteine (R00894, EC 6.3.2.2). Catalysed by glutamate---cysteine ligase: LMES_1799.
4-Methyl-5-(2-phosphooxyethyl)thiazole + 4-Amino-5-hydroxymethyl-2-methylpyrimidine diphosphate => Thiamin monophosphate. 4-Amino-5-hydroxymethyl-2-methylpyrimidine diphosphate + 4-Methyl-5-(2-phosphooxyethyl)thiazole <=> Diphosphate + Thiamin monophosphate (R03223, EC 2.5.1.3). Catalysed by thiamine-phosphate pyrophosphorylase: LMES_0419, LMES_0968.
NAD+ => NADP+. ATP + NAD+ <=> ADP + NADP+ (R00104, EC 2.7.1.23). Catalysed by NAD+ kinase: LMES_0605.
6-Hydroxymethyl-7,8-dihydropterin diphosphate => N-[(7,8-Dihydropterin-6-yl)methyl]-4-(beta-D-ribofuranosyl)aniline 5'-phosphate. 6-Hydroxymethyl-7,8-dihydropterin diphosphate + 4-(beta-D-Ribofuranosyl)aniline 5'-phosphate <=> N-[(7,8-Dihydropterin-6-yl)methyl]-4-(beta-D-ribofuranosyl)aniline 5'-phosphate + Diphosphate (R10339, EC 2.5.1.105). Catalysed by 7,8-dihydropterin-6-yl-methyl-4-(beta-D-ribofuranosyl)aminobenzene 5'-phosphate synthase: LMES_1667.
Dihydrofolate <=> Folate. Dihydrofolate + NAD+ <=> Folate + NADH + H+ (R02235, EC 1.5.1.3). Catalysed by dihydrofolate reductase: LMES_0681.
Folate => Tetrahydrofolate. Tetrahydrofolate + 2 NAD+ <=> Folate + 2 NADH + 2 H+ (R00937, EC 1.5.1.3). Catalysed by dihydrofolate reductase: LMES_0681.
Tetrahydrofolate <=> THF-L-glutamate. ATP + Tetrahydrofolate + L-Glutamate <=> ADP + Orthophosphate + THF-L-glutamate (R00942, EC 6.3.2.17). Catalysed by dihydrofolate synthase / folylpolyglutamate synthase: LMES_0389, LMES_0658.
Folate => Tetrahydrofolate. Tetrahydrofolate + 2 NADP+ <=> Folate + 2 NADPH + 2 H+ (R00940, EC 1.5.1.3). Catalysed by dihydrofolate reductase: LMES_0681.
Dihydrofolate <=> Folate. Dihydrofolate + NADP+ <=> Folate + NADPH + H+ (R02236, EC 1.5.1.3). Catalysed by dihydrofolate reductase: LMES_0681.
Thiamine => 5-(2-Hydroxyethyl)-4-methylthiazole + 4-Amino-5-hydroxymethyl-2-methylpyrimidine. Thiamine + H2O <=> 4-Amino-5-hydroxymethyl-2-methylpyrimidine + 5-(2-Hydroxyethyl)-4-methylthiazole + H+ (R02133, EC 3.5.99.2). Catalysed by thiaminase (transcriptional activator TenA): LMES_0914, LMES_1329.
4-Amino-5-hydroxymethyl-2-methylpyrimidine => 4-Amino-2-methyl-5-(phosphooxymethyl)pyrimidine. ATP + 4-Amino-5-hydroxymethyl-2-methylpyrimidine <=> ADP + 4-Amino-2-methyl-5-(phosphooxymethyl)pyrimidine (R03471, EC 2.7.1.49). Catalysed by hydroxymethylpyrimidine/phosphomethylpyrimidine kinase: LMES_0114, LMES_0418.
5-(2-Hydroxyethyl)-4-methylthiazole => 4-Methyl-5-(2-phosphooxyethyl)thiazole. ATP + 5-(2-Hydroxyethyl)-4-methylthiazole <=> ADP + 4-Methyl-5-(2-phosphooxyethyl)thiazole (R04448, EC 2.7.1.50). Catalysed by hydroxyethylthiazole kinase: LMES_0417, LMES_0862.
Enzyme N6-(dihydrolipoyl)lysine <=> Enzyme N6-(lipoyl)lysine. Enzyme N6-(dihydrolipoyl)lysine + NAD+ <=> Enzyme N6-(lipoyl)lysine + NADH + H+ (R07618, EC 1.8.1.4). Catalysed by dihydrolipoyl dehydrogenase: LMES_0665.
Pyridoxal <=> Pyridoxal phosphate. ATP + Pyridoxal <=> ADP + Pyridoxal phosphate (R00174, EC 2.7.1.35). Catalysed by pyridoxine kinase: LMES_0074, LMES_0674.
L-Methionine => S-Adenosyl-L-methionine. Orthophosphate + Diphosphate + S-Adenosyl-L-methionine <=> ATP + L-Methionine + H2O (R00177, EC 2.5.1.6). Catalysed by S-adenosylmethionine synthetase: LMES_1468.
Nicotinate => Nicotinate D-ribonucleotide. Nicotinate D-ribonucleotide + Diphosphate + ADP + Orthophosphate <=> Nicotinate + 5-Phospho-alpha-D-ribose 1-diphosphate + ATP + H2O + H+ (R01724, EC 6.3.4.21). Catalysed by nicotinate phosphoribosyltransferase: LMES_1323.
Pyridoxine <=> Pyridoxine phosphate. ATP + Pyridoxine <=> ADP + Pyridoxine phosphate (R01909, EC 2.7.1.35). Catalysed by pyridoxine kinase: LMES_0074, LMES_0674.
Octanoic acid => [Lipoyl-carrier protein E2]-N6-octanoyl-L-lysine. ATP + Octanoic acid + Lipoyl-carrier protein E2 <=> [Lipoyl-carrier protein E2]-N6-octanoyl-L-lysine + AMP + Diphosphate (R12429, EC 6.3.1.20). Catalysed by lipoate---protein ligase: LMES_0661.
7,8-Dihydrobiopterin => Tetrahydrobiopterin. Tetrahydrobiopterin + NADP+ <=> 7,8-Dihydrobiopterin + NADPH + H+ (R11765, EC 1.5.1.3). Catalysed by dihydrofolate reductase: LMES_0681.
THF-polyglutamate <=> THF-polyglutamate. ATP + THF-polyglutamate(n) + L-Glutamate <=> ADP + Orthophosphate + THF-polyglutamate(n+1) (R04241, EC 6.3.2.17). Catalysed by dihydrofolate synthase / folylpolyglutamate synthase: LMES_0389, LMES_0658.

[Modules complete in this genome]
Adenine ribonucleotide biosynthesis, IMP => ADP,ATP (M00049)
Pyrimidine ribonucleotide biosynthesis, UMP => UDP/UTP,CDP/CTP (M00052)
C1-unit interconversion, prokaryotes (M00140)
Menaquinone biosynthesis, chorismate (+ polyprenyl-PP) => menaquinol (M00116)
Coenzyme A biosynthesis, pantothenate => CoA (M00120)
